One subsystem of 428_or_mb1_mdr_rdr_dp_mb2_lib_bz_fix (JorgeAEP/JorgeEspejel_MasterThesis), a genome-scale metabolic model of an organism or community that the file does not name: 4 reactions and 8 genes.
The model file names no subsystems; reactions are grouped by the subsystem or pathway that their identifiers have in BiGG, VMH, KEGG or MetaCyc, so a group may be only a fragment of its pathway.

reaction | equation | compartment | EC | gene rule | PMID
Phenethylamine oxidase | H2O + O2 + Phenethylamine -> Hydrogen peroxide + Ammonium + Phenylacetaldehyde | cytosol | 1.4.3.21, 1.4.3.22, 1.4.3.4, 1.4.3.6 | IHNGAE_00292 | -
Phenylacetyl-CoA oxygenase/reductase | Hydrogen + O2 + Phenylacetyl-CoA -> 1,2-Dihydroxy-1,2-dihydrophenylacetyl-CoA | cytosol | - | IHNGAE_04910 and IHNGAE_04911 and IHNGAE_04912 | -
D Amino acid dehydrogenase  phe D | FAD + H2O + D-phenylalanine -> FADH2 + Ammonium + Phenylpyruvate | cytosol | - | IHNGAE_02889 or IHNGAE_04974 | -
Phenylpyruvate:oxygen oxidoreductase (hydroxylating,decarboxylating) | O2 + Phenylpyruvate -> 2-Hydroxyphenylacetate + CO2 | cytosol | 1.13.11.27 | IHNGAE_00339 or IHNGAE_00492 | -

Subsystem: Phenylalanine metabolism